Pathway: Degradation of aromatic compounds - Natrinema sp. J7-2
KEGG pathway nat01220
Organism: Natrinema sp. J7-2 (Prokaryotes > Archaea > Methanobacteriota > Natrinema)
Projected from a reference pathway through KEGG orthologs, so not all of it need apply to this organism.
Only part of this genome's gene assignments is listed here.
Class: Pathway map

[Reactions]
  2-Oxo-2,3-dihydrofuran-5-acetate => 3-Oxoadipate. 2-Oxo-2,3-dihydrofuran-5-acetate + H2O <=> 3-Oxoadipate (R02991, EC 3.1.1.24). Catalysed by 3-oxoadipate enol-lactonase: NJ7G_0488, NJ7G_1078.
